One subsystem of GCA_001729785.1 (dienerlab/2026_strain_course), a genome-scale metabolic model of an organism or community that the file does not name: 3 reactions and 2 genes.

- ATP + D-Fructose -> H+ + ADP + D-fructose-6-phosphate in the cytosol. ATP:D-fructose 6-phosphotransferase (EC 2.7.1.1, 2.7.1.2), encoded by CP017183_1_2200 or CP017183_1_3029.
- ATP + D-Fructose -> H+ + ADP + 6-O-phosphonato-beta-D-fructofuranose in the cytosol. ATP:D-fructose 6-phosphotransferase (EC 2.7.1.1, 2.7.1.2), encoded by CP017183_1_2200 or CP017183_1_3029.
- ATP + FRUCTOSE -> H+ + ADP + 6-O-phosphonato-beta-D-fructofuranose in the cytosol. ATP:D-fructose 6-phosphotransferase (EC 2.7.1.1, 2.7.1.2), encoded by CP017183_1_2200 or CP017183_1_3029.

Subsystem: sucrose degradation I (sucrose phosphotransferase)